Organism: Rattus norvegicus
Category: Metabolic

Reactions and transport
1. NADH + Dihydroxyacetone phosphate + Hydrogen Ion => NAD + Glycerol 3-phosphate; enzyme: Glycerol-3-phosphate dehydrogenase [NAD(+)], cytoplasmic (Gpd1l)
2. Isodocosanoyl-CoA + Glycerol 3-phosphate => Coenzyme A + LPA(i-22:0/0:0); enzyme: Glycerol-3-phosphate acyltransferase 2, mitochondrial (Gpat2)
3. Transport: LPA(i-22:0/0:0) [Mitochondrial Outer Membrane] => LPA(i-22:0/0:0) [Endoplasmic Reticulum Membrane]
4. Heptadecanoyl-CoA + LPA(i-22:0/0:0) => Coenzyme A + PA(i-22:0/17:0); enzyme: 1-acylglycerol-3-phosphate O-acyltransferase 1
5. Water + PA(i-22:0/17:0) => DG(i-22:0/17:0/0:0) + Phosphate; enzyme: Lipin 2
6. DG(i-22:0/17:0/0:0) + Isohexadecanoyl-CoA => Coenzyme A + TG(i-22:0/17:0/i-16:0); enzyme: Diacylglycerol O-acyltransferase (Dgat1)

Linked pathways
Glycolysis via Dihydroxyacetone phosphate

Proteins
Glycerol-3-phosphate dehydrogenase [NAD(+)] (Gpd1l, D3ZAP9); Glycerol-3-phosphate acyltransferase 2, mitochondrial (Gpat2, D3ZI76); 1-acylglycerol-3-phosphate O-acyltransferase 1; Lipin 2; Diacylglycerol O-acyltransferase 1 (Dgat1, Q9ERM3)

Metabolites
Coenzyme A; DG(i-22:0/17:0/0:0); Dihydroxyacetone phosphate; Glycerol 3-phosphate; Heptadecanoyl-CoA; Hydrogen Ion; Isodocosanoyl-CoA; Isohexadecanoyl-CoA; LPA(i-22:0/0:0); NAD; NADH; PA(i-22:0/17:0); Phosphate; TG(i-22:0/17:0/i-16:0); Water

Summary
A triglyceride (TG, triacylglycerol, TAG, or triacylglyceride) is an ester derived from glycerol and three fatty acids. Triglycerides are the main constituents of body fat in humans and other animals, as well as vegetable fat. They are also present in the blood to enable the bidirectional transference of adipose fat and blood glucose from the liver, and are a major component of human skin oils (Wikipedia). De novo biosynthesis of triglycerides is also known as the phosphatidic acid pathway, and it is mainly associated with the liver and adipose tissue. All membrane-localized enzymes are coloured dark green in the image. First, dihydroxyacetone phosphate (or glycerone phosphate) from glycolysis is used by the cytosolic enzyme glycerol-3-phosphate dehydrogenase [NAD(+)] to synthesize sn-glycerol 3-phosphate. Second, the mitochondrial outer membrane enzyme glycerol-3-phosphate acyltransferase esterifies an acyl-group to the sn-1 position of sn-glycerol 3-phosphate to form 1-acyl-sn-glycerol 3-phosphate (lysophosphatidic acid or LPA). The next three steps are localized to the endoplasmic reticulum membrane. The enzyme 1-acyl-sn-glycerol-3-phosphate acyltransferase converts LPA into phosphatidic acid (1,2-diacyl-sn-glycerol 3-phosphate) by esterifying an acyl-group to the sn-2 position of the glycerol backbone. Next, magnesium-dependent phosphatidate phosphatase catalyzes the conversion of phosphatidic acid into diacylglycerol. Last, the enzyme diacylglycerol O-acyltransferase synthesizes triacylglycerol from diacylglycerol and a fatty acyl-CoA.

Pathway: De Novo Triacylglycerol Biosynthesis TG(i-22:0/17:0/i-16:0) (SMP0107869, PW108910)